Transport in Lactobacillus gasseri
Subsystem of Lactobacillus gasseri strain AL5 (Tjmoutinho/Lactobacillus), a genome-scale metabolic model of Lactobacillus gasseri. It holds 95 reactions and 66 genes.
The model file names no subsystems; reactions are grouped by the subsystem or pathway that their identifiers have in BiGG, VMH, KEGG or MetaCyc, so a group may be only a fragment of its pathway.

1. hydrogenase (ubiquinone-8: 2 protons), EC 1.18.99.1
   2 H+ [cytosol] + H2 [cytosol] + Ubiquinone-8 [cytosol] => 2 H+ [extracellular] + Ubiquinol-8 [cytosol]
   Genes: 1596__SBML_DOT2SBML_DOT__peg_._51

2. L-methionine R-oxide transport via ABC system
   H2O [cytosol] + ATP [cytosol] + L-methionine R-oxide [extracellular] => ADP [cytosol] + Phosphate [cytosol] + H+ [cytosol] + L-methionine R-oxide [cytosol]
   Genes: 1596__SBML_DOT2SBML_DOT__peg_._956 and 1596__SBML_DOT2SBML_DOT__peg_._958

3. Lead (Pb+2) ABC transporter
   H2O [cytosol] + ATP [cytosol] + Pb [cytosol] => ADP [cytosol] + Phosphate [cytosol] + H+ [cytosol] + Pb [extracellular]
   Genes: 1596__SBML_DOT2SBML_DOT__peg_._1136 or 1596__SBML_DOT2SBML_DOT__peg_._99

4. glycine transport in/out via proton symport, EC 2.A.3.1.-
   Glycine [extracellular] + H+ [extracellular] <=> Glycine [cytosol] + H+ [cytosol]
   Genes: 1596__SBML_DOT2SBML_DOT__peg_._1714 or 1596__SBML_DOT2SBML_DOT__peg_._223

5. oligopeptide-transporting ATPase, EC 3.6.3.23, 3.A.1.5.-
   H2O [cytosol] + ATP [cytosol] + L-alanylglycine [extracellular] => ADP [cytosol] + Phosphate [cytosol] + H+ [cytosol] + L-alanylglycine [cytosol]
   Genes: 1596__SBML_DOT2SBML_DOT__peg_._886 or 1596__SBML_DOT2SBML_DOT__peg_._888 or 1596__SBML_DOT2SBML_DOT__peg_._885 or (1596__SBML_DOT2SBML_DOT__peg_._1912 or 1596__SBML_DOT2SBML_DOT__peg_._838 or 1596__SBML_DOT2SBML_DOT__peg_._839 or 1596__SBML_DOT2SBML_DOT__peg_._890 or 1596__SBML_DOT2SBML_DOT__peg_._891)

6. Dipeptide transport via ABC system (ala-thr), EC 3.A.1.5.-
   H2O [cytosol] + ATP [cytosol] + ala-L-Thr-L [extracellular] => ADP [cytosol] + Phosphate [cytosol] + H+ [cytosol] + ala-L-Thr-L [cytosol]
   Genes: 1596__SBML_DOT2SBML_DOT__peg_._886 or 1596__SBML_DOT2SBML_DOT__peg_._888 or 1596__SBML_DOT2SBML_DOT__peg_._885 or (1596__SBML_DOT2SBML_DOT__peg_._1912 or 1596__SBML_DOT2SBML_DOT__peg_._838 or 1596__SBML_DOT2SBML_DOT__peg_._839 or 1596__SBML_DOT2SBML_DOT__peg_._890 or 1596__SBML_DOT2SBML_DOT__peg_._891)

7. Dipeptide transport via ABC system (ala-glu), EC 3.A.1.5.-
   H2O [cytosol] + ATP [cytosol] + ala-L-glu-L [extracellular] => ADP [cytosol] + Phosphate [cytosol] + H+ [cytosol] + ala-L-glu-L [cytosol]
   Genes: 1596__SBML_DOT2SBML_DOT__peg_._886 or 1596__SBML_DOT2SBML_DOT__peg_._888 or 1596__SBML_DOT2SBML_DOT__peg_._885 or (1596__SBML_DOT2SBML_DOT__peg_._1912 or 1596__SBML_DOT2SBML_DOT__peg_._838 or 1596__SBML_DOT2SBML_DOT__peg_._839 or 1596__SBML_DOT2SBML_DOT__peg_._890 or 1596__SBML_DOT2SBML_DOT__peg_._891)

8. salicin transport via PEP:Pyr PTS
   Phosphoenolpyruvate [cytosol] + Salicin [extracellular] <=> Pyruvate [cytosol] + Salicin-6P [cytosol]
   Genes: 1596__SBML_DOT2SBML_DOT__peg_._1525 and 1596__SBML_DOT2SBML_DOT__peg_._1915 and 1596__SBML_DOT2SBML_DOT__peg_._1915 and 1596__SBML_DOT2SBML_DOT__peg_._1915

9. D-glucosamine transport via PEP:Pyr PTS
   Phosphoenolpyruvate [cytosol] + GLUM [extracellular] <=> Pyruvate [cytosol] + D-Glucosamine phosphate [cytosol]
   Genes: 1596__SBML_DOT2SBML_DOT__peg_._1525

10. D-fructose transport via PEP:Pyr PTS
   Phosphoenolpyruvate [cytosol] + D-Fructose [extracellular] <=> Pyruvate [cytosol] + D-fructose-1-phosphate [cytosol]
   Genes: 1596__SBML_DOT2SBML_DOT__peg_._1525 and 1596__SBML_DOT2SBML_DOT__peg_._1780 and 1596__SBML_DOT2SBML_DOT__peg_._1780 and 1596__SBML_DOT2SBML_DOT__peg_._1780

11. mannitol transport via PEP:Pyr PTS
   Phosphoenolpyruvate [cytosol] + D-Mannitol [extracellular] <=> Pyruvate [cytosol] + D-mannitol-1-phosphate [cytosol]
   Genes: 1596__SBML_DOT2SBML_DOT__peg_._1525

12. maltose transport via PEP:Pyr PTS
   Phosphoenolpyruvate [cytosol] + Maltose [extracellular] <=> Pyruvate [cytosol] + maltose-6-phosphate [cytosol]
   Genes: 1596__SBML_DOT2SBML_DOT__peg_._1525

13. sucrose transport via PEP:Pyr PTS
   Phosphoenolpyruvate [cytosol] + Sucrose [extracellular] <=> Pyruvate [cytosol] + 6-Phosphosucrose [cytosol]
   Genes: 1596__SBML_DOT2SBML_DOT__peg_._1525 and 1596__SBML_DOT2SBML_DOT__peg_._1830 and 1596__SBML_DOT2SBML_DOT__peg_._1830

14. Galactitol transport via PEP:Pyr PTS
   Phosphoenolpyruvate [cytosol] + Dulcose [extracellular] <=> Pyruvate [cytosol] + Galactitol 1-phosphate [cytosol]
   Genes: 1596__SBML_DOT2SBML_DOT__peg_._1525

15. N-Acetyl-D-glucosamine transport via PEP:Pyr PTS
   Phosphoenolpyruvate [cytosol] + N-Acetyl-D-glucosamine [extracellular] <=> Pyruvate [cytosol] + N-Acetyl-D-glucosamine 6-phosphate [cytosol]
   Genes: 1596__SBML_DOT2SBML_DOT__peg_._1525

16. arbutin transport via PEP:Pyr PTS
   Phosphoenolpyruvate [cytosol] + Ursin [extracellular] <=> Pyruvate [cytosol] + Arbutin-6P [cytosol]
   Genes: 1596__SBML_DOT2SBML_DOT__peg_._1525 and 1596__SBML_DOT2SBML_DOT__peg_._1915 and 1596__SBML_DOT2SBML_DOT__peg_._1915 and 1596__SBML_DOT2SBML_DOT__peg_._1915

17. Lactose transport via PEP:Pyr PTS
   Phosphoenolpyruvate [cytosol] + LACT [extracellular] <=> Pyruvate [cytosol] + Lactose-6-phosphate [cytosol]
   Genes: (1596__SBML_DOT2SBML_DOT__peg_._465 or 1596__SBML_DOT2SBML_DOT__peg_._627) or (1596__SBML_DOT2SBML_DOT__peg_._464 or 1596__SBML_DOT2SBML_DOT__peg_._626) or (1596__SBML_DOT2SBML_DOT__peg_._465 or 1596__SBML_DOT2SBML_DOT__peg_._627)

18. D-sorbitol transport via PEP:Pyr PTS
   Phosphoenolpyruvate [cytosol] + Sorbitol [extracellular] <=> Pyruvate [cytosol] + Sorbitol 6-phosphate [cytosol]
   Genes: 1596__SBML_DOT2SBML_DOT__peg_._1525

19. D-mannose transport via PEP:Pyr PTS
   Phosphoenolpyruvate [cytosol] + D-Mannose [extracellular] <=> Pyruvate [cytosol] + D-mannose-6-phosphate [cytosol]
   Genes: (1596__SBML_DOT2SBML_DOT__peg_._1834 or 1596__SBML_DOT2SBML_DOT__peg_._1854) or ((1596__SBML_DOT2SBML_DOT__peg_._1856 or 1596__SBML_DOT2SBML_DOT__peg_._675 or 1596__SBML_DOT2SBML_DOT__peg_._73) and (1596__SBML_DOT2SBML_DOT__peg_._1856 or 1596__SBML_DOT2SBML_DOT__peg_._73) and 1596__SBML_DOT2SBML_DOT__peg_._1525 and 1596__SBML_DOT2SBML_DOT__peg_._1855)

20. D-glucose transport via PEP:Pyr PTS
   D-Glucose [extracellular] + Phosphoenolpyruvate [cytosol] <=> Pyruvate [cytosol] + D-glucose-6-phosphate [cytosol]
   Genes: 1596__SBML_DOT2SBML_DOT__peg_._1525

21. trehalose transport via PEP:Pyr PTS
   Phosphoenolpyruvate [cytosol] + TRHL [extracellular] <=> Pyruvate [cytosol] + Trehalose 6-phosphate [cytosol]
   Genes: 1596__SBML_DOT2SBML_DOT__peg_._1525 and 1596__SBML_DOT2SBML_DOT__peg_._694 and 1596__SBML_DOT2SBML_DOT__peg_._694

22. cellobiose transport via PEP:Pyr PTS
   Phosphoenolpyruvate [cytosol] + CELB [extracellular] <=> Pyruvate [cytosol] + cellobiose 6-phoshate [cytosol]
   Genes: ((1596__SBML_DOT2SBML_DOT__peg_._1280 or 1596__SBML_DOT2SBML_DOT__peg_._317) and (1596__SBML_DOT2SBML_DOT__peg_._1281 or 1596__SBML_DOT2SBML_DOT__peg_._1604 or 1596__SBML_DOT2SBML_DOT__peg_._1730 or 1596__SBML_DOT2SBML_DOT__peg_._312 or 1596__SBML_DOT2SBML_DOT__peg_._320 or 1596__SBML_DOT2SBML_DOT__peg_._665 or 1596__SBML_DOT2SBML_DOT__peg_._742)) or (1596__SBML_DOT2SBML_DOT__peg_._1282 or 1596__SBML_DOT2SBML_DOT__peg_._319)

23. Cadmium-translocating P-type ATPase, EC 3.6.3.3, 3.6.3.46, 3.A.3.-.-
   H2O [cytosol] + ATP [cytosol] + Cd2+ [cytosol] => ADP [cytosol] + Phosphate [cytosol] + H+ [cytosol] + Cd2+ [extracellular]
   Genes: 1596__SBML_DOT2SBML_DOT__peg_._1136 or 1596__SBML_DOT2SBML_DOT__peg_._99

24. ATP phosphohydrolase (glycerol-3-phosphate-importing), EC 3.6.3.20, 7.6.2.j
   H2O [cytosol] + ATP [cytosol] + Glycerol-3-phosphate [extracellular] => ADP [cytosol] + Phosphate [cytosol] + H+ [cytosol] + Glycerol-3-phosphate [cytosol]
   Genes: 1596__SBML_DOT2SBML_DOT__peg_._1881

25. H2Ot5
   H2O [cytosol] => H2O [extracellular]

26. oligopeptide-transporting ATPase, EC 3.6.3.23, 3.A.1.5.-
   H2O [cytosol] + ATP [cytosol] + Cys-Gly [extracellular] => ADP [cytosol] + Phosphate [cytosol] + H+ [cytosol] + Cys-Gly [cytosol]
   Genes: 1596__SBML_DOT2SBML_DOT__peg_._886 or 1596__SBML_DOT2SBML_DOT__peg_._888 or 1596__SBML_DOT2SBML_DOT__peg_._885 or (1596__SBML_DOT2SBML_DOT__peg_._1912 or 1596__SBML_DOT2SBML_DOT__peg_._838 or 1596__SBML_DOT2SBML_DOT__peg_._839 or 1596__SBML_DOT2SBML_DOT__peg_._890 or 1596__SBML_DOT2SBML_DOT__peg_._891)

27. arginine/ornithine antiporter
   L-Arginine [extracellular] + Ornithine [cytosol] <=> L-Arginine [cytosol] + Ornithine [extracellular]
   Genes: 1596__SBML_DOT2SBML_DOT__peg_._725

28. oligopeptide-transporting ATPase, EC 3.6.3.23, 3.A.1.5.-
   H2O [cytosol] + ATP [cytosol] + Gly-Met [extracellular] => ADP [cytosol] + Phosphate [cytosol] + H+ [cytosol] + Gly-Met [cytosol]
   Genes: 1596__SBML_DOT2SBML_DOT__peg_._886 or 1596__SBML_DOT2SBML_DOT__peg_._888 or 1596__SBML_DOT2SBML_DOT__peg_._885 or (1596__SBML_DOT2SBML_DOT__peg_._1912 or 1596__SBML_DOT2SBML_DOT__peg_._838 or 1596__SBML_DOT2SBML_DOT__peg_._839 or 1596__SBML_DOT2SBML_DOT__peg_._890 or 1596__SBML_DOT2SBML_DOT__peg_._891)

29. phosphate-transporting ATPase, EC 3.6.3.27, 3.A.1.7.-, 7.3.2.1
   H2O [cytosol] + ATP [cytosol] + Phosphate [extracellular] <=> ADP [cytosol] + 2 Phosphate [cytosol] + H+ [cytosol]
   Genes: (1596__SBML_DOT2SBML_DOT__peg_._722 or 1596__SBML_DOT2SBML_DOT__peg_._723) and 1596__SBML_DOT2SBML_DOT__peg_._719 and 1596__SBML_DOT2SBML_DOT__peg_._720 and 1596__SBML_DOT2SBML_DOT__peg_._721

30. nonpolar-amino-acid-transporting ATPase, EC 3.6.3.22
   H2O [cytosol] + ATP [cytosol] + L-Methionine [extracellular] => ADP [cytosol] + Phosphate [cytosol] + L-Methionine [cytosol] + H+ [cytosol]
   Genes: 1596__SBML_DOT2SBML_DOT__peg_._956 and 1596__SBML_DOT2SBML_DOT__peg_._958

31. cytochrome oxidase bo3 (ubiquinol-8: 2.5 protons)
   0.5 O2 [cytosol] + 2.5 H+ [cytosol] + Ubiquinol-8 [cytosol] => H2O [cytosol] + 2.5 H+ [extracellular] + Ubiquinone-8 [cytosol]
   Genes: 1596__SBML_DOT2SBML_DOT__peg_._51 and 1596__SBML_DOT2SBML_DOT__peg_._52

32. zinc transport via ABC system, EC 3.A.1.15.-, 7.2.2.s
   H2O [cytosol] + ATP [cytosol] + Zn2+ [extracellular] => ADP [cytosol] + Phosphate [cytosol] + Zn2+ [cytosol] + H+ [cytosol]
   Genes: 1596__SBML_DOT2SBML_DOT__peg_._1774

33. oligopeptide-transporting ATPase, EC 3.6.3.23, 3.A.1.5.-
   H2O [cytosol] + ATP [cytosol] + ala-L-asp-L [extracellular] => ADP [cytosol] + Phosphate [cytosol] + H+ [cytosol] + ala-L-asp-L [cytosol]
   Genes: 1596__SBML_DOT2SBML_DOT__peg_._886 or 1596__SBML_DOT2SBML_DOT__peg_._888 or 1596__SBML_DOT2SBML_DOT__peg_._885 or (1596__SBML_DOT2SBML_DOT__peg_._1912 or 1596__SBML_DOT2SBML_DOT__peg_._838 or 1596__SBML_DOT2SBML_DOT__peg_._839 or 1596__SBML_DOT2SBML_DOT__peg_._890 or 1596__SBML_DOT2SBML_DOT__peg_._891)

34. Gly-Phe ABC transporters, EC 3.A.1.5.-
   H2O [cytosol] + ATP [cytosol] + Gly-Phe [extracellular] => ADP [cytosol] + Phosphate [cytosol] + H+ [cytosol] + Gly-Phe [cytosol]
   Genes: 1596__SBML_DOT2SBML_DOT__peg_._886 or 1596__SBML_DOT2SBML_DOT__peg_._888 or 1596__SBML_DOT2SBML_DOT__peg_._885 or (1596__SBML_DOT2SBML_DOT__peg_._1912 or 1596__SBML_DOT2SBML_DOT__peg_._838 or 1596__SBML_DOT2SBML_DOT__peg_._839 or 1596__SBML_DOT2SBML_DOT__peg_._890 or 1596__SBML_DOT2SBML_DOT__peg_._891)

35. D-serine transport via proton symport, EC 2.A.3.1.-
   H+ [extracellular] + D-Serine [extracellular] <=> H+ [cytosol] + D-Serine [cytosol]
   Genes: 1596__SBML_DOT2SBML_DOT__peg_._1714 or 1596__SBML_DOT2SBML_DOT__peg_._223

36. 4-aminobutyrate/glutamate antiport
   L-Glutamate [extracellular] + GABA [cytosol] <=> L-Glutamate [cytosol] + GABA [extracellular]
   Genes: 1596__SBML_DOT2SBML_DOT__peg_._168

37. SERt2, EC 2.A.42.-.-
   L-Serine [extracellular] + H+ [extracellular] <=> L-Serine [cytosol] + H+ [cytosol]
   Genes: 1596__SBML_DOT2SBML_DOT__peg_._1714 or 1596__SBML_DOT2SBML_DOT__peg_._223

38. D-methionine transport via ABC system, EC 7.4.2.j
   H2O [cytosol] + ATP [cytosol] + D-Methionine [extracellular] => ADP [cytosol] + Phosphate [cytosol] + H+ [cytosol] + D-Methionine [cytosol]
   Genes: 1596__SBML_DOT2SBML_DOT__peg_._956 and 1596__SBML_DOT2SBML_DOT__peg_._958

39. Butyro-betaine ABC transport
   H2O [cytosol] + ATP [cytosol] + Butyro-betaine [extracellular] => ADP [cytosol] + Phosphate [cytosol] + H+ [cytosol] + Butyro-betaine [cytosol]
   Genes: 1596__SBML_DOT2SBML_DOT__peg_._751 and 1596__SBML_DOT2SBML_DOT__peg_._752 and 1596__SBML_DOT2SBML_DOT__peg_._752

40. Gly-Cys ABC transporters, EC 3.A.1.5.-
   H2O [cytosol] + ATP [cytosol] + Gly-Cys [extracellular] => ADP [cytosol] + Phosphate [cytosol] + H+ [cytosol] + Gly-Cys [cytosol]
   Genes: 1596__SBML_DOT2SBML_DOT__peg_._886 or 1596__SBML_DOT2SBML_DOT__peg_._888 or 1596__SBML_DOT2SBML_DOT__peg_._885 or (1596__SBML_DOT2SBML_DOT__peg_._1912 or 1596__SBML_DOT2SBML_DOT__peg_._838 or 1596__SBML_DOT2SBML_DOT__peg_._839 or 1596__SBML_DOT2SBML_DOT__peg_._890 or 1596__SBML_DOT2SBML_DOT__peg_._891)

41. Xanthine ion-coupled transport, EC 2.A.40.-.-
   H+ [extracellular] + XAN [extracellular] <=> H+ [cytosol] + XAN [cytosol]
   Genes: 1596__SBML_DOT2SBML_DOT__peg_._352

42. oligopeptide-transporting ATPase, EC 3.6.3.23, 3.A.1.5.-
   H2O [cytosol] + ATP [cytosol] + Gly-Gln [extracellular] => ADP [cytosol] + Phosphate [cytosol] + H+ [cytosol] + Gly-Gln [cytosol]
   Genes: 1596__SBML_DOT2SBML_DOT__peg_._886 or 1596__SBML_DOT2SBML_DOT__peg_._888 or 1596__SBML_DOT2SBML_DOT__peg_._885 or (1596__SBML_DOT2SBML_DOT__peg_._1912 or 1596__SBML_DOT2SBML_DOT__peg_._838 or 1596__SBML_DOT2SBML_DOT__peg_._839 or 1596__SBML_DOT2SBML_DOT__peg_._890 or 1596__SBML_DOT2SBML_DOT__peg_._891)

43. riboflavin transport in via proton symport
   H+ [extracellular] + Riboflavin [extracellular] <=> H+ [cytosol] + Riboflavin [cytosol]
   Genes: 1596__SBML_DOT2SBML_DOT__peg_._1244

44. D-alanine transport via proton symport, EC 2.A.3.1.-
   H+ [extracellular] + D-Alanine [extracellular] <=> H+ [cytosol] + D-Alanine [cytosol]
   Genes: (1596__SBML_DOT2SBML_DOT__peg_._1714 or 1596__SBML_DOT2SBML_DOT__peg_._223) or (1596__SBML_DOT2SBML_DOT__peg_._1714 or 1596__SBML_DOT2SBML_DOT__peg_._223)

45. Na+/malate symporter
   L-Malate [extracellular] + Na+ [extracellular] <=> L-Malate [cytosol] + Na+ [cytosol]
   Genes: 1596__SBML_DOT2SBML_DOT__peg_._631

46. Maltose permease MAL31, EC 2.A.56.-.-
   H+ [extracellular] + L-Malate [extracellular] <=> H+ [cytosol] + L-Malate [cytosol]
   Genes: 1596__SBML_DOT2SBML_DOT__peg_._631

47. Glycine betaine transport via ABC system, EC 3.A.1.12.-
   H2O [cytosol] + ATP [cytosol] + BET [extracellular] => ADP [cytosol] + Phosphate [cytosol] + H+ [cytosol] + BET [cytosol]
   Genes: (1596__SBML_DOT2SBML_DOT__peg_._751 and 1596__SBML_DOT2SBML_DOT__peg_._752 and 1596__SBML_DOT2SBML_DOT__peg_._752) or 1596__SBML_DOT2SBML_DOT__peg_._751

48. Gly-Try ABC transporters, EC 3.A.1.5.-
   H2O [cytosol] + ATP [cytosol] + Gly-Tyr [extracellular] => ADP [cytosol] + Phosphate [cytosol] + H+ [cytosol] + Gly-Tyr [cytosol]
   Genes: 1596__SBML_DOT2SBML_DOT__peg_._886 or 1596__SBML_DOT2SBML_DOT__peg_._888 or 1596__SBML_DOT2SBML_DOT__peg_._885 or (1596__SBML_DOT2SBML_DOT__peg_._1912 or 1596__SBML_DOT2SBML_DOT__peg_._838 or 1596__SBML_DOT2SBML_DOT__peg_._839 or 1596__SBML_DOT2SBML_DOT__peg_._890 or 1596__SBML_DOT2SBML_DOT__peg_._891)

49. ATP phosphohydrolase (ferric-ion-transporting), EC 3.6.3.30, 7.2.2.e
   H2O [cytosol] + ATP [cytosol] + fe3 [extracellular] => ADP [cytosol] + Phosphate [cytosol] + H+ [cytosol] + fe3 [cytosol]

50. Proton sodium antiport
   H+ [cytosol] + Na+ [extracellular] <=> H+ [extracellular] + Na+ [cytosol]
   Genes: 1596__SBML_DOT2SBML_DOT__peg_._32 or 1596__SBML_DOT2SBML_DOT__peg_._32

51. cobalt transport in/out via permease (no H+)
   Co2+ [cytosol] <=> Co2+ [extracellular]
   Genes: 1596__SBML_DOT2SBML_DOT__peg_._133

52. arsenobetaine transport in via ABC system
   H2O [cytosol] + ATP [cytosol] + ARSENOBETAINE [extracellular] => ADP [cytosol] + Phosphate [cytosol] + H+ [cytosol] + ARSENOBETAINE [cytosol]
   Genes: 1596__SBML_DOT2SBML_DOT__peg_._751 and 1596__SBML_DOT2SBML_DOT__peg_._752 and 1596__SBML_DOT2SBML_DOT__peg_._752

53. L-methionine S-oxide transport via ABC system
   H2O [cytosol] + ATP [cytosol] + L-Methionine S-oxide [extracellular] => ADP [cytosol] + Phosphate [cytosol] + H+ [cytosol] + L-Methionine S-oxide [cytosol]
   Genes: 1596__SBML_DOT2SBML_DOT__peg_._956 and 1596__SBML_DOT2SBML_DOT__peg_._958

54. Transport of a-ketoglutarate, extracellular, EC 2.A.1.6.-
   2-Oxoglutarate [extracellular] + H+ [extracellular] <=> 2-Oxoglutarate [cytosol] + H+ [cytosol]
   Genes: 1596__SBML_DOT2SBML_DOT__peg_._631

55. Mercury (Hg+2) ABC transporter
   H2O [cytosol] + ATP [cytosol] + Hg2+ [cytosol] => ADP [cytosol] + Phosphate [cytosol] + H+ [cytosol] + Hg2+ [extracellular]
   Genes: 1596__SBML_DOT2SBML_DOT__peg_._1136 or 1596__SBML_DOT2SBML_DOT__peg_._99

56. oligopeptide-transporting ATPase, EC 3.6.3.23, 3.A.1.5.-
   H2O [cytosol] + ATP [cytosol] + Ala-Leu [extracellular] => ADP [cytosol] + Phosphate [cytosol] + H+ [cytosol] + Ala-Leu [cytosol]
   Genes: 1596__SBML_DOT2SBML_DOT__peg_._886 or 1596__SBML_DOT2SBML_DOT__peg_._888 or 1596__SBML_DOT2SBML_DOT__peg_._885 or (1596__SBML_DOT2SBML_DOT__peg_._1912 or 1596__SBML_DOT2SBML_DOT__peg_._838 or 1596__SBML_DOT2SBML_DOT__peg_._839 or 1596__SBML_DOT2SBML_DOT__peg_._890 or 1596__SBML_DOT2SBML_DOT__peg_._891)

57. oligopeptide-transporting ATPase, EC 3.6.3.23
   H2O [cytosol] + ATP [cytosol] + gly-asp-L [extracellular] => ADP [cytosol] + Phosphate [cytosol] + H+ [cytosol] + gly-asp-L [cytosol]
   Genes: 1596__SBML_DOT2SBML_DOT__peg_._886 or 1596__SBML_DOT2SBML_DOT__peg_._888 or 1596__SBML_DOT2SBML_DOT__peg_._885 or (1596__SBML_DOT2SBML_DOT__peg_._1912 or 1596__SBML_DOT2SBML_DOT__peg_._838 or 1596__SBML_DOT2SBML_DOT__peg_._839 or 1596__SBML_DOT2SBML_DOT__peg_._890 or 1596__SBML_DOT2SBML_DOT__peg_._891)

58. cytochrome oxidase bd (menaquinol-8: 2 protons)
   0.5 O2 [cytosol] + 2 H+ [cytosol] + Menaquinol 8 [cytosol] => H2O [cytosol] + 2 H+ [extracellular] + Menaquinone 8 [cytosol]
   Genes: 1596__SBML_DOT2SBML_DOT__peg_._51 or 1596__SBML_DOT2SBML_DOT__peg_._52

59. monosaccharide-transporting ATPase, EC 3.6.3.17
   H2O [cytosol] + ATP [cytosol] + D-Ribose [extracellular] => ADP [cytosol] + Phosphate [cytosol] + H+ [cytosol] + D-Ribose [cytosol]
   Genes: 1596__SBML_DOT2SBML_DOT__peg_._1062

60. Hypoxanthine ion-coupled transport
   H+ [extracellular] + HYXN [extracellular] <=> H+ [cytosol] + HYXN [cytosol]
   Genes: 1596__SBML_DOT2SBML_DOT__peg_._87 or 1596__SBML_DOT2SBML_DOT__peg_._90 or 1596__SBML_DOT2SBML_DOT__peg_._92

61. Crotono-betaine ABC transport
   H2O [cytosol] + ATP [cytosol] + crotonobetaine [extracellular] => ADP [cytosol] + Phosphate [cytosol] + H+ [cytosol] + crotonobetaine [cytosol]
   Genes: 1596__SBML_DOT2SBML_DOT__peg_._751 and 1596__SBML_DOT2SBML_DOT__peg_._752 and 1596__SBML_DOT2SBML_DOT__peg_._752

62. Dipeptide transport via ABC system (gly-pro-L), EC 3.A.1.5.-
   H2O [cytosol] + ATP [cytosol] + gly-pro-L [extracellular] => ADP [cytosol] + Phosphate [cytosol] + H+ [cytosol] + gly-pro-L [cytosol]
   Genes: 1596__SBML_DOT2SBML_DOT__peg_._886 or 1596__SBML_DOT2SBML_DOT__peg_._888 or 1596__SBML_DOT2SBML_DOT__peg_._885 or (1596__SBML_DOT2SBML_DOT__peg_._1912 or 1596__SBML_DOT2SBML_DOT__peg_._838 or 1596__SBML_DOT2SBML_DOT__peg_._839 or 1596__SBML_DOT2SBML_DOT__peg_._890 or 1596__SBML_DOT2SBML_DOT__peg_._891)

63. Gly-Leu ABC transporters, EC 3.A.1.5.-
   H2O [cytosol] + ATP [cytosol] + Gly-Leu [extracellular] => ADP [cytosol] + Phosphate [cytosol] + H+ [cytosol] + Gly-Leu [cytosol]
   Genes: 1596__SBML_DOT2SBML_DOT__peg_._886 or 1596__SBML_DOT2SBML_DOT__peg_._888 or 1596__SBML_DOT2SBML_DOT__peg_._885 or (1596__SBML_DOT2SBML_DOT__peg_._1912 or 1596__SBML_DOT2SBML_DOT__peg_._838 or 1596__SBML_DOT2SBML_DOT__peg_._839 or 1596__SBML_DOT2SBML_DOT__peg_._890 or 1596__SBML_DOT2SBML_DOT__peg_._891)

64. O2 transport via diffusion
   O2 [extracellular] <=> O2 [cytosol]

65. Dipeptide transport via ABC system (gly-glu)
   H2O [cytosol] + ATP [cytosol] + gly-glu-L [extracellular] => ADP [cytosol] + Phosphate [cytosol] + H+ [cytosol] + gly-glu-L [cytosol]
   Genes: 1596__SBML_DOT2SBML_DOT__peg_._886 or 1596__SBML_DOT2SBML_DOT__peg_._888 or 1596__SBML_DOT2SBML_DOT__peg_._885 or (1596__SBML_DOT2SBML_DOT__peg_._1912 or 1596__SBML_DOT2SBML_DOT__peg_._838 or 1596__SBML_DOT2SBML_DOT__peg_._839 or 1596__SBML_DOT2SBML_DOT__peg_._890 or 1596__SBML_DOT2SBML_DOT__peg_._891)

66. oligopeptide-transporting ATPase, EC 3.6.3.23, 3.A.1.5.-
   H2O [cytosol] + ATP [cytosol] + Ala-Gln [extracellular] => ADP [cytosol] + Phosphate [cytosol] + H+ [cytosol] + Ala-Gln [cytosol]
   Genes: 1596__SBML_DOT2SBML_DOT__peg_._886 or 1596__SBML_DOT2SBML_DOT__peg_._888 or 1596__SBML_DOT2SBML_DOT__peg_._885 or (1596__SBML_DOT2SBML_DOT__peg_._1912 or 1596__SBML_DOT2SBML_DOT__peg_._838 or 1596__SBML_DOT2SBML_DOT__peg_._839 or 1596__SBML_DOT2SBML_DOT__peg_._890 or 1596__SBML_DOT2SBML_DOT__peg_._891)

67. Uracil permease, EC 2.A.40.-.-
   H+ [extracellular] + Uracil [extracellular] <=> H+ [cytosol] + Uracil [cytosol]
   Genes: 1596__SBML_DOT2SBML_DOT__peg_._615 or 1596__SBML_DOT2SBML_DOT__peg_._616

68. Dipeptide transport via ABC system (met-ala), EC 3.A.1.5.-
   H2O [cytosol] + ATP [cytosol] + met-L-ala-L [extracellular] => ADP [cytosol] + Phosphate [cytosol] + H+ [cytosol] + met-L-ala-L [cytosol]
   Genes: 1596__SBML_DOT2SBML_DOT__peg_._886 or 1596__SBML_DOT2SBML_DOT__peg_._888 or 1596__SBML_DOT2SBML_DOT__peg_._885 or (1596__SBML_DOT2SBML_DOT__peg_._1912 or 1596__SBML_DOT2SBML_DOT__peg_._838 or 1596__SBML_DOT2SBML_DOT__peg_._839 or 1596__SBML_DOT2SBML_DOT__peg_._890 or 1596__SBML_DOT2SBML_DOT__peg_._891)

69. Dipeptide transport via ABC system (gly-asn), EC 3.A.1.5.-
   H2O [cytosol] + ATP [cytosol] + gly-asn-L [extracellular] => ADP [cytosol] + Phosphate [cytosol] + H+ [cytosol] + gly-asn-L [cytosol]
   Genes: 1596__SBML_DOT2SBML_DOT__peg_._886 or 1596__SBML_DOT2SBML_DOT__peg_._888 or 1596__SBML_DOT2SBML_DOT__peg_._885 or (1596__SBML_DOT2SBML_DOT__peg_._1912 or 1596__SBML_DOT2SBML_DOT__peg_._838 or 1596__SBML_DOT2SBML_DOT__peg_._839 or 1596__SBML_DOT2SBML_DOT__peg_._890 or 1596__SBML_DOT2SBML_DOT__peg_._891)

70. Potassium uptake, EC 1.A.1.-.-
   K+ [extracellular] <=> K+ [cytosol]
   Genes: 1596__SBML_DOT2SBML_DOT__peg_._554

71. oligopeptide-transporting ATPase, EC 3.6.3.23, 3.A.1.5.-
   H2O [cytosol] + ATP [cytosol] + Ala-His [extracellular] => ADP [cytosol] + Phosphate [cytosol] + H+ [cytosol] + Ala-His [cytosol]
   Genes: 1596__SBML_DOT2SBML_DOT__peg_._886 or 1596__SBML_DOT2SBML_DOT__peg_._888 or 1596__SBML_DOT2SBML_DOT__peg_._885 or (1596__SBML_DOT2SBML_DOT__peg_._1912 or 1596__SBML_DOT2SBML_DOT__peg_._838 or 1596__SBML_DOT2SBML_DOT__peg_._839 or 1596__SBML_DOT2SBML_DOT__peg_._890 or 1596__SBML_DOT2SBML_DOT__peg_._891)

72. thiamine transport via ABC system, EC 7.6.2.p
   H2O [cytosol] + ATP [cytosol] + Thiamin [extracellular] => ADP [cytosol] + Phosphate [cytosol] + H+ [cytosol] + Thiamin [cytosol]
   Genes: 1596__SBML_DOT2SBML_DOT__peg_._191

73. CO2 transporter via diffusion
   CO2 [extracellular] <=> CO2 [cytosol]

74. NMN permease
   Nicotinamide ribonucleotide [extracellular] => Nicotinamide ribonucleotide [cytosol]

75. Octadecanoate transport via proton symport
   H+ [extracellular] + ocdca [extracellular] => H+ [cytosol] + ocdca [cytosol]

76. calcium transport in/out via proton antiporter, EC 2.A.19.-.-
   Ca2+ [extracellular] + H+ [cytosol] => Ca2+ [cytosol] + H+ [extracellular]

77. spermidine transport via ABC system, EC 3.6.3.31
   H2O [cytosol] + ATP [cytosol] + Spermidine [extracellular] => ADP [cytosol] + Phosphate [cytosol] + H+ [cytosol] + Spermidine [cytosol]

78. L-tryptophan transport in via proton symport, EC 2.A.3.1.-
   L-Tryptophan [extracellular] + H+ [extracellular] => L-Tryptophan [cytosol] + H+ [cytosol]

79. Branched chain amino acid:H+ symporter (Isoleucine)
   H+ [extracellular] + L-Isoleucine [extracellular] => H+ [cytosol] + L-Isoleucine [cytosol]

80. sulfate transport in via proton symport, EC 2.A.53.-.-
   Sulfate [extracellular] + H+ [extracellular] => Sulfate [cytosol] + H+ [cytosol]

81. Transport of putrescine, extracellular
   H+ [extracellular] + Putrescine [extracellular] => H+ [cytosol] + Putrescine [cytosol]

82. folate transport via proton simport
   H+ [extracellular] + Folate [extracellular] => H+ [cytosol] + Folate [cytosol]

83. L-lysine reversible transport via proton symport
   L-Lysine [extracellular] + H+ [extracellular] => L-Lysine [cytosol] + H+ [cytosol]

84. Heme transport via ABC system
   H2O [cytosol] + ATP [cytosol] + Heme [extracellular] => ADP [cytosol] + Phosphate [cytosol] + Heme [cytosol] + H+ [cytosol]

85. manganese transport in via proton symport, EC 2.A.55.-.-
   Mn2+ [extracellular] + H+ [extracellular] => Mn2+ [cytosol] + H+ [cytosol]

86. Pantothenate sodium symporter
   PAN [extracellular] + Na+ [extracellular] => PAN [cytosol] + Na+ [cytosol]

87. L-valine transport in via proton symport
   H+ [extracellular] + L-Valine [extracellular] => H+ [cytosol] + L-Valine [cytosol]

88. ARGt2
   L-Arginine [extracellular] + H+ [extracellular] => L-Arginine [cytosol] + H+ [cytosol]

89. M-diaminopimelic acid ABC transport, EC 7.4.2.-
   H2O [cytosol] + ATP [cytosol] + meso-2,6-Diaminopimelate [extracellular] => ADP [cytosol] + Phosphate [cytosol] + H+ [cytosol] + meso-2,6-Diaminopimelate [cytosol]

90. Menaquinone transport
   Menaquinone 7 [extracellular] => Menaquinone 7 [cytosol]

91. chlorideion transport out via diffusion
   Cl- [extracellular] => Cl- [cytosol]

92. Copper transport via ABC system
   H2O [cytosol] + ATP [cytosol] + Cu2+ [extracellular] => ADP [cytosol] + Phosphate [cytosol] + Cu2+ [cytosol] + H+ [cytosol]
   Genes: 1596__SBML_DOT2SBML_DOT__peg_._1136 or 1596__SBML_DOT2SBML_DOT__peg_._99

93. Copper-transporting ATPase, EC 3.6.3.-, 3.6.3.4, 3.A.3.-.-
   H2O [cytosol] + ATP [cytosol] + Cu2+ [cytosol] => ADP [cytosol] + Phosphate [cytosol] + Cu2+ [extracellular] + H+ [cytosol]
   Genes: 1596__SBML_DOT2SBML_DOT__peg_._1136 or 1596__SBML_DOT2SBML_DOT__peg_._99

94. Mg2+-importing ATPase, EC 3.6.3.2, 7.2.2.m
   H2O [cytosol] + ATP [cytosol] + Mg [extracellular] => ADP [cytosol] + Phosphate [cytosol] + H+ [cytosol] + Mg [cytosol]

95. magnesium transport in/out via permease (no H+), EC 1.A.35.-.-
   Mg [cytosol] <=> Mg [extracellular]
   Genes: 1596__SBML_DOT2SBML_DOT__peg_._133